One subsystem of Cecum.out.p_ctg.gfa.seq.fa.len.linear.fa.bin.852 (ParkinsonLab/ChickenGIT_modeling), a genome-scale metabolic model of an organism or community that the file does not name: 3 reactions and 2 genes.

1. L-Tryptophan:2-oxoglutarate aminotransferase, EC 2.6.1.1, 2.6.1.57, 2.6.1.27
   2-Oxoglutarate + L-Tryptophan <-> L-Glutamate + Indolepyruvate  (cytosol)
   Genes: sequence_2_423879_425054 or sequence_4_140657_141871
   KEGG R00684; MetaNetX MNXR104947

2. L-Phenylalanine:2-oxoglutarate aminotransferase, EC 2.6.1.1, 2.6.1.57, 2.6.1.27
   2-Oxoglutarate + L-Phenylalanine <-> L-Glutamate + Phenylpyruvate  (cytosol)
   Genes: sequence_2_423879_425054 or sequence_4_140657_141871
   MetaNetX MNXR102631

3. 5-Hydroxy-L-tryptophan:2-oxoglutarate aminotransferase, EC 2.6.1.1, 2.6.1.57, 2.6.1.27
   2-Oxoglutarate + 5-Hydroxy-L-tryptophan <-> L-Glutamate + 5-Hydroxyindolepyruvate  (cytosol)
   Genes: sequence_2_423879_425054 or sequence_4_140657_141871
   MetaNetX MNXR107675

Genes: sequence_2_423879_425054, sequence_4_140657_141871

Subsystem: L-phenylalanine biosynthesis I